Beta-alanine metabolism in Comamonas testosteroni KF 1
Subsystem of AGORA2 Comamonas testosteroni KF 1, a genome-scale metabolic model of Comamonas testosteroni KF 1, version 2.01. It holds 5 reactions and 5 genes.

- 4-Aminobutanal + H2O + NAD+ -> 4-Aminobutanoate + 2 H+ + NADH in the cytosol. Aminobutyraldehyde Dehydrogenase (EC 1.2.1.-, 1.2.1.19, 1.2.1.3), encoded by CTESDRAFT_RS24575 or CTESDRAFT_RS04140 or CTESDRAFT_RS26460. Rhea 19108; KEGG R02549; MetaNetX MNXR95191.
- 4-Aminobutanal + H2O + NADP+ <-> 4-Aminobutanoate + 2 H+ + NADPH in the cytosol. 4-Aminobutyraldehyde:nad[c]+ oxidoreductase (EC 1.2.1.3), encoded by CTESDRAFT_RS24575 or CTESDRAFT_RS26460 or CTESDRAFT_RS04140. MetaNetX MNXR14923.
- L-aspartate + H+ -> beta-alanine + CO2 in the cytosol. Aspartate 1-Decarboxylase (EC 4.1.1.11, 4.1.1.15), encoded by CTESDRAFT_RS03615. Rhea 19500; KEGG R00489; MetaNetX MNXR96077.
- beta-alanine + Pyruvate <-> L-alanine + 3-oxopropanoate in the cytosol. B-alanine-pyruvate aminotransferase (EC 2.6.1.18), encoded by CTESDRAFT_RS25965. MetaNetX MNXR738.
- beta-Aminopropion aldehyde + H2O + NAD+ -> beta-alanine + 2 H+ + NADH in the cytosol. Beta-Aminopropion Aldehyde:NAD+ Oxidoreductase, encoded by CTESDRAFT_RS26460 or CTESDRAFT_RS04140 or CTESDRAFT_RS24575. MetaNetX MNXR95891.

Genes: CTESDRAFT_RS24575, CTESDRAFT_RS04140, CTESDRAFT_RS26460, CTESDRAFT_RS25965, CTESDRAFT_RS03615